Fatty acid metabolism - Chionomys nivalis (European snow vole) (part 2 of 2)
KEGG pathway cnl01212
Organism: Chionomys nivalis (European snow vole) (Eukaryotes > Animals > Mammals > Rodents)
Derived from the reference map by orthology, which does not show that the pathway is active here.
Only part of this genome's gene assignments is listed here.

## beta-Oxidation (module M00087, complete in this genome)
24. 3-Oxohexanoyl-CoA <=> Butanoyl-CoA + Acetyl-CoA. Acetyl-CoA + Butanoyl-CoA <=> CoA + 3-Oxohexanoyl-CoA (R01177, EC 2.3.1.16). Catalysed by acetyl-CoA acyltransferase 2: Acaa2; acetyl-CoA acyltransferase: Hadhb; acetyl-CoA acyltransferase 1: Acaa1, 130873657.
25. Butanoyl-CoA <=> Crotonoyl-CoA. Butanoyl-CoA + FAD <=> FADH2 + Crotonoyl-CoA (R01175, EC 1.3.3.6, 1.3.8.1, 1.3.8.7). Catalysed by acyl-CoA oxidase: Acox3, Acox1; butyryl-CoA dehydrogenase: Acads; acyl-CoA dehydrogenase: Acadm; short-chain 2-methylacyl-CoA dehydrogenase: Acadsb.
26. Crotonoyl-CoA <=> (S)-3-Hydroxybutanoyl-CoA. (S)-3-Hydroxybutanoyl-CoA <=> Crotonoyl-CoA + H2O (R03026, EC 4.2.1.17). Catalysed by enoyl-CoA hydratase: Echs1; enoyl-CoA hydratase / 3-hydroxyacyl-CoA dehydrogenase / 3,2-trans-enoyl-CoA isomerase: Ehhadh; enoyl-CoA hydratase / long-chain 3-hydroxyacyl-CoA dehydrogenase: Hadha.
27. (S)-3-Hydroxybutanoyl-CoA <=> Acetoacetyl-CoA. (S)-3-Hydroxybutanoyl-CoA + NAD+ <=> Acetoacetyl-CoA + NADH + H+ (R01975, EC 1.1.1.35). Catalysed by 3-hydroxyacyl-CoA dehydrogenase: Hadh; enoyl-CoA hydratase / 3-hydroxyacyl-CoA dehydrogenase / 3,2-trans-enoyl-CoA isomerase: Ehhadh.
28. Acetoacetyl-CoA <=> Acetyl-CoA. 2 Acetyl-CoA <=> CoA + Acetoacetyl-CoA (R00238, EC 2.3.1.16). Catalysed by acetyl-CoA acyltransferase 2: Acaa2; acetyl-CoA acyltransferase: Hadhb; acetyl-CoA acyltransferase 1: Acaa1, 130873657.

## Fatty acid elongation in mitochondria (module M00085, complete in this genome)
1. Acyl-CoA + Acetyl-CoA => 3-Oxoacyl-CoA. Acyl-CoA + Acetyl-CoA <=> CoA + 3-Oxoacyl-CoA (R00391, EC 2.3.1.16). Catalysed by acetyl-CoA acyltransferase 2: Acaa2; acetyl-CoA acyltransferase: Hadhb.
2. 3-Oxoacyl-CoA => (3S)-3-Hydroxyacyl-CoA. (3S)-3-Hydroxyacyl-CoA + NAD+ <=> 3-Oxoacyl-CoA + NADH + H+ (R01778, EC 1.1.1.211, 1.1.1.35). Catalysed by 3-hydroxyacyl-CoA dehydrogenase: Hadh; enoyl-CoA hydratase / long-chain 3-hydroxyacyl-CoA dehydrogenase: Hadha.
3. (3S)-3-Hydroxyacyl-CoA => trans-2,3-Dehydroacyl-CoA. (3S)-3-Hydroxyacyl-CoA <=> trans-2,3-Dehydroacyl-CoA + H2O (R02685, EC 4.2.1.17). Catalysed by enoyl-CoA hydratase: Echs1; enoyl-CoA hydratase / long-chain 3-hydroxyacyl-CoA dehydrogenase: Hadha.
4. trans-2,3-Dehydroacyl-CoA => Acyl-CoA. Acyl-CoA + NADP+ <=> trans-2,3-Dehydroacyl-CoA + NADPH + H+ (R07162, EC 1.3.1.38). Catalysed by mitochondrial enoyl-[acyl-carrier protein] reductase / trans-2-enoyl-CoA reductase: Mecr.
5. From the substrate of step 1: Butanoyl-CoA + Acetyl-CoA <=> 3-Oxohexanoyl-CoA. Reaction R01177 (Acaa2, Hadhb, Acaa1, 130873657), as in step 24 of module M00087.
6. 3-Oxohexanoyl-CoA <=> (S)-Hydroxyhexanoyl-CoA. Reaction R04748 (Hadh, Ehhadh, Hadha), as in step 23 of module M00087.
7. (S)-Hydroxyhexanoyl-CoA <=> trans-Hex-2-enoyl-CoA. Reaction R04749 (Echs1, Ehhadh, Hadha), as in step 22 of module M00087.
8. trans-Hex-2-enoyl-CoA => Hexanoyl-CoA. trans-Hex-2-enoyl-CoA + NADPH + H+ <=> Hexanoyl-CoA + NADP+ (R06985, EC 1.3.1.38). Catalysed by mitochondrial enoyl-[acyl-carrier protein] reductase / trans-2-enoyl-CoA reductase: Mecr.
9. Hexanoyl-CoA + Acetyl-CoA <=> 3-Oxooctanoyl-CoA. Reaction R04747 (Acaa2, Hadhb, Acaa1, 130873657), as in step 20 of module M00087.
10. 3-Oxooctanoyl-CoA <=> (S)-3-Hydroxyoctanoyl-CoA. Reaction R04745 (Hadh, Ehhadh, Hadha), as in step 19 of module M00087.
11. (S)-3-Hydroxyoctanoyl-CoA <=> trans-Oct-2-enoyl-CoA. Reaction R04746 (Echs1, Ehhadh, Hadha), as in step 18 of module M00087.
12. trans-Oct-2-enoyl-CoA => Octanoyl-CoA. Octanoyl-CoA + NADP+ <=> trans-Oct-2-enoyl-CoA + NADPH + H+ (R03776, EC 1.3.1.38). Catalysed by mitochondrial enoyl-[acyl-carrier protein] reductase / trans-2-enoyl-CoA reductase: Mecr.
13. Octanoyl-CoA + Acetyl-CoA <=> 3-Oxodecanoyl-CoA. Reaction R03778 (Acaa2, Hadhb, Acaa1, 130873657), as in step 16 of module M00087.
14. 3-Oxodecanoyl-CoA <=> (S)-Hydroxydecanoyl-CoA. Reaction R04743 (Hadh, Ehhadh, Hadha), as in step 15 of module M00087.
15. (S)-Hydroxydecanoyl-CoA <=> trans-Dec-2-enoyl-CoA. Reaction R04744 (Echs1, Ehhadh, Hadha), as in step 14 of module M00087.
16. trans-Dec-2-enoyl-CoA => Decanoyl-CoA. Decanoyl-CoA + NADP+ <=> trans-Dec-2-enoyl-CoA + NADPH + H+ (R04753, EC 1.3.1.38). Catalysed by mitochondrial enoyl-[acyl-carrier protein] reductase / trans-2-enoyl-CoA reductase: Mecr.
17. Decanoyl-CoA + Acetyl-CoA <=> 3-Oxododecanoyl-CoA. Reaction R04742 (Acaa2, Hadhb, Acaa1, 130873657), as in step 12 of module M00087.
18. 3-Oxododecanoyl-CoA <=> (S)-3-Hydroxydodecanoyl-CoA. Reaction R04741 (Hadh, Ehhadh, Hadha), as in step 11 of module M00087.
19. (S)-3-Hydroxydodecanoyl-CoA <=> 2-trans-Dodecenoyl-CoA. Reaction R04170 (Echs1, Ehhadh, Hadha), as in step 10 of module M00087.
20. 2-trans-Dodecenoyl-CoA => Lauroyl-CoA. Lauroyl-CoA + NADP+ <=> 2-trans-Dodecenoyl-CoA + NADPH + H+ (R03856, EC 1.3.1.38). Catalysed by mitochondrial enoyl-[acyl-carrier protein] reductase / trans-2-enoyl-CoA reductase: Mecr.
21. Lauroyl-CoA + Acetyl-CoA <=> 3-Oxotetradecanoyl-CoA. Reaction R03858 (Acaa2, Hadhb, Acaa1, 130873657), as in step 8 of module M00087.
22. 3-Oxotetradecanoyl-CoA <=> (S)-3-Hydroxytetradecanoyl-CoA. Reaction R04739 (Hadh, Ehhadh, Hadha), as in step 7 of module M00087.
23. (S)-3-Hydroxytetradecanoyl-CoA <=> trans-Tetradec-2-enoyl-CoA. Reaction R04740 (Echs1, Ehhadh, Hadha), as in step 6 of module M00087.
24. trans-Tetradec-2-enoyl-CoA => Tetradecanoyl-CoA. Tetradecanoyl-CoA + NADP+ <=> trans-Tetradec-2-enoyl-CoA + NADPH + H+ (R03989, EC 1.3.1.38). Catalysed by mitochondrial enoyl-[acyl-carrier protein] reductase / trans-2-enoyl-CoA reductase: Mecr.
25. Tetradecanoyl-CoA + Acetyl-CoA <=> 3-Oxopalmitoyl-CoA. Reaction R03991 (Acaa2, Hadhb, Acaa1, 130873657), as in step 4 of module M00087.
26. 3-Oxopalmitoyl-CoA <=> (S)-3-Hydroxyhexadecanoyl-CoA. Reaction R04737 (Hadh, Ehhadh, Hadha), as in step 3 of module M00087.
27. (S)-3-Hydroxyhexadecanoyl-CoA <=> trans-Hexadec-2-enoyl-CoA. Reaction R04738 (Echs1, Ehhadh, Hadha), as in step 2 of module M00087.
28. trans-Hexadec-2-enoyl-CoA => Palmitoyl-CoA. Palmitoyl-CoA + NADP+ <=> trans-Hexadec-2-enoyl-CoA + NADPH + H+ (R01278, EC 1.3.1.38). Catalysed by mitochondrial enoyl-[acyl-carrier protein] reductase / trans-2-enoyl-CoA reductase: Mecr.

## beta-Oxidation, peroxisome, VLCFA (module M00861, complete in this genome)
1. (6Z,9Z,12Z,15Z,18Z,21Z)-Tetracosahexaenoyl-CoA => (2E,6Z,9Z,12Z,15Z,18Z,21Z)-Tetracosaheptaenoyl-CoA. (6Z,9Z,12Z,15Z,18Z,21Z)-Tetracosahexaenoyl-CoA + Oxygen <=> (2E,6Z,9Z,12Z,15Z,18Z,21Z)-Tetracosaheptaenoyl-CoA + Hydrogen peroxide (R07934, EC 1.3.3.6). Catalysed by acyl-CoA oxidase: Acox3, Acox1.
2. (2E,6Z,9Z,12Z,15Z,18Z,21Z)-Tetracosaheptaenoyl-CoA => (3R,6Z,9Z,12Z,15Z,18Z,21Z)-3-Hydroxytetracosahexaenoyl-CoA. (3R,6Z,9Z,12Z,15Z,18Z,21Z)-3-Hydroxytetracosahexaenoyl-CoA <=> (2E,6Z,9Z,12Z,15Z,18Z,21Z)-Tetracosaheptaenoyl-CoA + H2O (R07935, EC 4.2.1.119). Catalysed by (3R)-3-hydroxyacyl-CoA dehydrogenase / 3a,7a,12a-trihydroxy-5b-cholest-24-enoyl-CoA hydratase / enoyl-CoA hydratase 2: Hsd17b4 (130886626).
3. (3R,6Z,9Z,12Z,15Z,18Z,21Z)-3-Hydroxytetracosahexaenoyl-CoA => (6Z,9Z,12Z,15Z,18Z,21Z)-3-Oxotetracosahexaenoyl-CoA. (3R,6Z,9Z,12Z,15Z,18Z,21Z)-3-Hydroxytetracosahexaenoyl-CoA + NAD+ <=> (6Z,9Z,12Z,15Z,18Z,21Z)-3-Oxotetracosahexaenoyl-CoA + NADH + H+ (R07936, EC 1.1.1.-). Catalysed by (3R)-3-hydroxyacyl-CoA dehydrogenase / 3a,7a,12a-trihydroxy-5b-cholest-24-enoyl-CoA hydratase / enoyl-CoA hydratase 2: Hsd17b4.
4. (6Z,9Z,12Z,15Z,18Z,21Z)-3-Oxotetracosahexaenoyl-CoA => (4Z,7Z,10Z,13Z,16Z,19Z)-Docosahexaenoyl-CoA. (4Z,7Z,10Z,13Z,16Z,19Z)-Docosahexaenoyl-CoA + Acetyl-CoA <=> CoA + (6Z,9Z,12Z,15Z,18Z,21Z)-3-Oxotetracosahexaenoyl-CoA (R07937, EC 2.3.1.16, 2.3.1.176). Catalysed by acetyl-CoA acyltransferase 1: Acaa1, 130873657; sterol carrier protein 2: Scp2 (130883459).
5. New starting compound: (6Z,9Z,12Z,15Z,18Z)-Tetracosapentaenoyl-CoA => (2E,6Z,9Z,12Z,15Z,18Z)-Tetracosahexaenoyl-CoA. (6Z,9Z,12Z,15Z,18Z)-Tetracosapentaenoyl-CoA + Oxygen <=> (2E,6Z,9Z,12Z,15Z,18Z)-Tetracosahexaenoyl-CoA + Hydrogen peroxide (R07950, EC 1.3.3.6). Catalysed by acyl-CoA oxidase: Acox3, Acox1.
6. (2E,6Z,9Z,12Z,15Z,18Z)-Tetracosahexaenoyl-CoA => (3R,6Z,9Z,12Z,15Z,18Z)-3-Hydroxytetracosapentaenoyl-CoA. (3R,6Z,9Z,12Z,15Z,18Z)-3-Hydroxytetracosapentaenoyl-CoA <=> (2E,6Z,9Z,12Z,15Z,18Z)-Tetracosahexaenoyl-CoA + H2O (R07951, EC 4.2.1.119). Catalysed by (3R)-3-hydroxyacyl-CoA dehydrogenase / 3a,7a,12a-trihydroxy-5b-cholest-24-enoyl-CoA hydratase / enoyl-CoA hydratase 2: Hsd17b4.
7. (3R,6Z,9Z,12Z,15Z,18Z)-3-Hydroxytetracosapentaenoyl-CoA => (6Z,9Z,12Z,15Z,18Z)-3-Oxotetracosapentaenoyl-CoA. (3R,6Z,9Z,12Z,15Z,18Z)-3-Hydroxytetracosapentaenoyl-CoA + NAD+ <=> (6Z,9Z,12Z,15Z,18Z)-3-Oxotetracosapentaenoyl-CoA + NADH + H+ (R07952, EC 1.1.1.-). Catalysed by (3R)-3-hydroxyacyl-CoA dehydrogenase / 3a,7a,12a-trihydroxy-5b-cholest-24-enoyl-CoA hydratase / enoyl-CoA hydratase 2: Hsd17b4.
8. (6Z,9Z,12Z,15Z,18Z)-3-Oxotetracosapentaenoyl-CoA => (4Z,7Z,10Z,13Z,16Z)-Docosapentaenoyl-CoA. (4Z,7Z,10Z,13Z,16Z)-Docosapentaenoyl-CoA + Acetyl-CoA <=> CoA + (6Z,9Z,12Z,15Z,18Z)-3-Oxotetracosapentaenoyl-CoA (R07953, EC 2.3.1.16, 2.3.1.176). Catalysed by acetyl-CoA acyltransferase 1: Acaa1, 130873657; sterol carrier protein 2: Scp2.

## Fatty acid biosynthesis, initiation (module M00082, complete in this genome)
1. Acetyl-CoA => Malonyl-CoA. ATP + Acetyl-CoA + HCO3- <=> ADP + Orthophosphate + Malonyl-CoA (R00742, EC 6.4.1.2). Catalysed by acetyl-CoA carboxylase / biotin carboxylase 1: Acaca (130877313).
2. Malonyl-CoA => Malonyl-[acyl-carrier protein]. Malonyl-CoA + Acyl-carrier protein <=> CoA + Malonyl-[acyl-carrier protein] (R01626, EC 2.3.1.85). Catalysed by fatty acid synthase, animal type: Fasn.
3. From the substrate of step 1: Acetyl-CoA => Acetyl-[acyl-carrier protein]. Acetyl-CoA + Acyl-carrier protein <=> CoA + Acetyl-[acyl-carrier protein] (R01624, EC 2.3.1.85). Catalysed by fatty acid synthase, animal type: Fasn.
4. Acetyl-[acyl-carrier protein] + Malonyl-[acyl-carrier protein] => Acetoacetyl-[acp]. Reaction R04355 (Fasn, Oxsm), as in step 1 of module M00083.

## Further reactions
  Hexadecanoic acid => Palmitoyl-CoA. ATP + Hexadecanoic acid + CoA <=> AMP + Palmitoyl-CoA + Diphosphate (R01280, EC 6.2.1.3). Catalysed by long-chain-fatty-acid---CoA ligase: Acsl1 (130862656), Acsl3 (130866436), Acsl6 (130878670), Acsl5 (130879588); long-chain-fatty-acid---CoA ligase: Acsbg1 (130873075), Acsbg2 (130876455).
  Hexadecanoyl-[acp] => Hexadecanoic acid. Hexadecanoyl-[acp] + H2O <=> Acyl-carrier protein + Hexadecanoic acid (R01706, EC 2.3.1.85). Catalysed by fatty acid synthase, animal type: Fasn.
  Hexadecanoyl-[acp] => 3-Oxostearoyl-[acp]. Hexadecanoyl-[acp] + Malonyl-[acyl-carrier protein] <=> 3-Oxostearoyl-[acp] + Acyl-carrier protein + CO2 (R07762, EC 2.3.1.179, 2.3.1.199). Catalysed by 3-oxoacyl-[acyl-carrier-protein] synthase II: Oxsm; elongation of very long chain fatty acids protein 6: Elovl6 (130889820).
  Palmitoyl-CoA => Hexadecanoic acid. Palmitoyl-CoA + H2O <=> CoA + Hexadecanoic acid (R01274, EC 3.1.2.22). Catalysed by palmitoyl-protein thioesterase: Ppt2 (130862213), Ppt1 (130884048).
  Palmitoyl-CoA => 3-Oxostearoyl-CoA. Malonyl-CoA + Palmitoyl-CoA <=> 3-Oxostearoyl-CoA + CoA + CO2 (R07758, EC 2.3.1.199). Catalysed by elongation of very long chain fatty acids protein 6: Elovl6.
  3-Oxostearoyl-CoA => 3-Hydroxyoctadecanoyl-CoA. 3-Oxostearoyl-CoA + NADPH + H+ <=> 3-Hydroxyoctadecanoyl-CoA + NADP+ (R07759, EC 1.1.1.330). Catalysed by 17beta-estradiol 17-dehydrogenase / very-long-chain 3-oxoacyl-CoA reductase: Hsd17b12 (130881709).
  3-Hydroxyoctadecanoyl-CoA => (2E)-Octadecenoyl-CoA. 3-Hydroxyoctadecanoyl-CoA <=> (2E)-Octadecenoyl-CoA + H2O (R07760, EC 4.2.1.134). Catalysed by very-long-chain (3R)-3-hydroxyacyl-CoA dehydratase: Hacd2 (130871736), Hacd3 (130872528), Hacd4 (130883342), Hacd1 (130886118).
  (2E)-Octadecenoyl-CoA => Stearoyl-CoA. (2E)-Octadecenoyl-CoA + NADPH + H+ <=> Stearoyl-CoA + NADP+ (R07761, EC 1.3.1.93). Catalysed by very-long-chain enoyl-CoA reductase: Tecr (130863485).
  Linoleoyl-CoA => gamma-Linolenoyl-CoA. Linoleoyl-CoA + 2 Ferrocytochrome b5 + Oxygen + 2 H+ <=> gamma-Linolenoyl-CoA + 2 Ferricytochrome b5 + 2 H2O (R03814, EC 1.14.19.3). Catalysed by acyl-CoA 6-desaturase (Delta-6 desaturase): Fads2 (130879011).
  (9Z,12Z,15Z)-Octadecatrienoyl-CoA => (6Z,9Z,12Z,15Z)-Octadecatetraenoyl-CoA. (9Z,12Z,15Z)-Octadecatrienoyl-CoA + 2 Ferrocytochrome b5 + Oxygen + 2 H+ <=> (6Z,9Z,12Z,15Z)-Octadecatetraenoyl-CoA + 2 Ferricytochrome b5 + 2 H2O (R07933, EC 1.14.19.3). Catalysed by acyl-CoA 6-desaturase (Delta-6 desaturase): Fads2.
  Oleoyl-CoA => (6Z,9Z)-Octadecadienoyl-CoA. Oleoyl-CoA + 2 Ferrocytochrome b5 + Oxygen + 2 H+ <=> (6Z,9Z)-Octadecadienoyl-CoA + 2 Ferricytochrome b5 + 2 H2O (R12167, EC 1.14.19.3). Catalysed by acyl-CoA 6-desaturase (Delta-6 desaturase): Fads2.
  L-Palmitoylcarnitine => Palmitoyl-CoA. Palmitoyl-CoA + L-Carnitine <=> CoA + L-Palmitoylcarnitine (R01923, EC 2.3.1.21). Catalysed by carnitine O-palmitoyltransferase 1, liver isoform: Cpt1a (130880305); carnitine O-palmitoyltransferase 2: Cpt2 (130883728); carnitine O-palmitoyltransferase 1, muscle isoform: Cpt1b (130888591); carnitine O-palmitoyltransferase 1, brain isoform: Cpt1c (130868915).
  (9Z,12Z,15Z,18Z,21Z)-Tetracosapentaenoyl-CoA => (6Z,9Z,12Z,15Z,18Z,21Z)-Tetracosahexaenoyl-CoA. (9Z,12Z,15Z,18Z,21Z)-Tetracosapentaenoyl-CoA + 2 Ferrocytochrome b5 + Oxygen + 2 H+ <=> (6Z,9Z,12Z,15Z,18Z,21Z)-Tetracosahexaenoyl-CoA + 2 Ferricytochrome b5 + 2 H2O (R11110, EC 1.14.19.3). Catalysed by acyl-CoA 6-desaturase (Delta-6 desaturase): Fads2.
  (9Z,12Z,15Z,18Z)-Tetracosatetraenoyl-CoA => (6Z,9Z,12Z,15Z,18Z)-Tetracosapentaenoyl-CoA. (9Z,12Z,15Z,18Z)-Tetracosatetraenoyl-CoA + 2 Ferrocytochrome b5 + Oxygen + 2 H+ <=> (6Z,9Z,12Z,15Z,18Z)-Tetracosapentaenoyl-CoA + 2 Ferricytochrome b5 + 2 H2O (R11111, EC 1.14.19.3). Catalysed by acyl-CoA 6-desaturase (Delta-6 desaturase): Fads2.
  Icosenoyl-CoA => (8Z,11Z)-Icosadienoyl-CoA. Icosenoyl-CoA + 2 Ferrocytochrome b5 + Oxygen + 2 H+ <=> (8Z,11Z)-Icosadienoyl-CoA + 2 Ferricytochrome b5 + 2 H2O (R12168, EC 1.14.19.3). Catalysed by acyl-CoA 6-desaturase (Delta-6 desaturase): Fads2.
  (8Z,11Z)-Icosadienoyl-CoA => (5Z,8Z,11Z)-Icosatrienoyl-CoA. (8Z,11Z)-Icosadienoyl-CoA + 2 Ferrocytochrome b5 + Oxygen + 2 H+ <=> (5Z,8Z,11Z)-Icosatrienoyl-CoA + 2 Ferricytochrome b5 + 2 H2O (R12169, EC 1.14.19.44). Catalysed by acyl-CoA (8-3)-desaturase (Delta-5 desaturase): Fads1 (130879010).
  (11Z,14Z,17Z)-Icosatrienoyl-CoA => (8Z,11Z,14Z,17Z)-Icosatetraenoyl-CoA. (11Z,14Z,17Z)-Icosatrienoyl-CoA + 2 Ferrocytochrome b5 + Oxygen + 2 H+ <=> (8Z,11Z,14Z,17Z)-Icosatetraenoyl-CoA + 2 Ferricytochrome b5 + 2 H2O (R12170, EC 1.14.19.3). Catalysed by acyl-CoA 6-desaturase (Delta-6 desaturase): Fads2.
  (8Z,11Z,14Z,17Z)-Icosatetraenoyl-CoA => (5Z,8Z,11Z,14Z,17Z)-Icosapentaenoyl-CoA. (8Z,11Z,14Z,17Z)-Icosatetraenoyl-CoA + 2 Ferrocytochrome b5 + Oxygen + 2 H+ <=> (5Z,8Z,11Z,14Z,17Z)-Icosapentaenoyl-CoA + 2 Ferricytochrome b5 + 2 H2O (R11060, EC 1.14.19.44). Catalysed by acyl-CoA (8-3)-desaturase (Delta-5 desaturase): Fads1.
  (11Z,14Z)-Icosadienoyl-CoA => 8,11,14-Eicosatrienoyl-CoA. (11Z,14Z)-Icosadienoyl-CoA + 2 Ferrocytochrome b5 + Oxygen + 2 H+ <=> 8,11,14-Eicosatrienoyl-CoA + 2 Ferricytochrome b5 + 2 H2O (R12171, EC 1.14.19.3). Catalysed by acyl-CoA 6-desaturase (Delta-6 desaturase): Fads2.
  8,11,14-Eicosatrienoyl-CoA => Arachidonyl-CoA. 8,11,14-Eicosatrienoyl-CoA + 2 Ferrocytochrome b5 + Oxygen + 2 H+ <=> Arachidonyl-CoA + 2 Ferricytochrome b5 + 2 H2O (R11059, EC 1.14.19.44). Catalysed by acyl-CoA (8-3)-desaturase (Delta-5 desaturase): Fads1.
  Malonate => Malonyl-CoA. ATP + Malonate + CoA <=> AMP + Diphosphate + Malonyl-CoA (R12300, EC 6.2.1.76, 6.2.1.-). Catalysed by malonyl-CoA/methylmalonyl-CoA synthetase: Acsf3 (130863636).

## Other genes on the map
  Elovl5 (130873605): elongation of very long chain fatty acids protein 5 [K10244; EC 2.3.1.199]
  Elovl4 (130873018): elongation of very long chain fatty acids protein 4 [K10249; EC 2.3.1.199]
  Elovl7 (130887633): elongation of very long chain fatty acids protein 7 [K10250; EC 2.3.1.199]
  Hsd17b8 (130862083): 17beta-estradiol 17-dehydrogenase / 3alpha(17beta)-hydroxysteroid dehydrogenase (NAD+) / 3-oxoacyl-[acyl-carrier protein] reductase alpha subunit [K13370; EC 1.1.1.62, 1.1.1.239]

## Modules complete in this genome
  beta-Oxidation, acyl-CoA synthesis (M00086)
  Fatty acid elongation in endoplasmic reticulum (M00415)
  Fatty acid biosynthesis, initiation (M00082)
  Fatty acid biosynthesis, elongation (M00083)
  Fatty acid elongation in mitochondria (M00085)
  beta-Oxidation (M00087)
  beta-Oxidation, peroxisome, VLCFA (M00861)
